One subsystem of tarmodel_spmobe4 (hongzhonglu/AlphaGEM), a genome-scale metabolic model of an organism or community that the file does not name: 83 reactions and 53 genes.

reaction | equation | compartment | EC | gene rule | PMID
adenine deaminase | adenine + H+ + H2O -> ammonium + hypoxanthine | cytosol | 3.5.4.2 | Q9P6J8 or Q9P6I7 | -
hypoxanthine phosphoribosyltransferase (Hypoxanthine) | hypoxanthine + PRPP -> diphosphate + IMP | cytosol | 2.4.2.8 | O13917 | -
5'-nucleotidase (IMP) | H2O + IMP -> inosine + phosphate | cytosol | 3.1.3.99 | O14349 | 12735798
inosine phosphorylase | inosine + phosphate <-> alpha-D-ribose 1-phosphate(2-) + hypoxanthine | cytosol | 2.4.2.1 | Q9UTG1 | 23670538
guanosine phosphorylase | guanosine + phosphate <-> alpha-D-ribose 1-phosphate(2-) + guanine | cytosol | 2.4.2.1 | Q9UTG1 | 23670538
guanine deaminase | guanine + H+ + H2O -> 9H-xanthine + ammonium | cytosol | 3.5.4.3 | Q92342 or O14057 | 15565584
xanthine phosphoribosyltransferase | 9H-xanthine + PRPP -> diphosphate + xanthosine-5-phosphate | cytosol | 2.4.2.- | O13917 | -
GMP synthase | ATP + H2O + L-glutamine + xanthosine-5-phosphate -> AMP + diphosphate + GMP + 2 H+ + L-glutamate | cytosol | 6.3.5.2 | Q9P772 | -
guanylate kinase | ATP + GMP -> ADP + GDP | cytosol | 2.7.4.8 | Q9UU88 or Q9P6I5 or P33075 or P36590 or O59771 | -
guanylate kinase (GMP:dATP) | dATP + GMP <-> dADP + GDP | cytosol | 2.7.4.8 | Q9UU88 or Q9P6I5 or P33075 or P36590 or O59771 | -
nucleoside diphosphate kinase | ATP + dADP -> ADP + dATP | cytosol | 2.7.4.6 | P49740 | -
dATP deamination | dATP + H+ + H2O -> ammonium + dITP | cytosol | - | - | -
nucleoside diphosphate kinase | ATP + dIDP <-> ADP + dITP | cytosol | 2.7.4.6 | P49740 | -
Inosine triphosphate pyrophosphatase (ITPase) (Inosine triphosphatase) (EC 3.6.1.9) (Hydroxylaminopurine sensitivity protein 1) (Non-canonical purine NTP pyrophosphatase) (Non-standard purine NTP pyrophosphatase) (Nucleoside-triphosphate diphosphatase) (Nucleoside-triphosphate pyrophosphatase) (NTPase) | dATP + H2O -> dAMP + diphosphate + H+ | cytosol | 3.6.1.9 | Q9UU89 | -
5'-nucleotidase (dAMP) | dAMP + H2O -> 2'-deoxyadenosine + phosphate | cytosol | - | P87242 | -
deoxyadenosine deaminase | 2'-deoxyadenosine + H+ + H2O -> 2'-deoxyinosine + ammonium | cytosol | 3.5.4.2 | Q9P6J8 or Q9P6I7 | -
deoxyadenylate kinase | ATP + dAMP <-> ADP + dADP | cytosol | - | Q9UU88 | -
dADP deamination | dADP + H+ + H2O -> ammonium + dIDP | cytosol | - | - | -
Endopolyphosphatase (EC 3.6.1.10) (Deoxyadenosine triphosphate phosphohydrolase) (dATP phosphohydrolase) (EC 3.6.1.-) (Exopolyphosphatase) (EC 3.6.1.11) (Phosphate metabolism protein 5) | dATP + H2O -> dADP + H+ + phosphate | cytosol | 3.6.1.10, 3.6.1.-, 3.6.1.11 | Q9C1W8 | -
5'-nucleotidase (GMP) | GMP + H2O -> guanosine + phosphate | cytosol | - | Q09893 | 23670538
guanosine kinase | ATP + guanosine -> ADP + GMP + H+ | cytosol | - | - | -
5'-nucleotidase (XMP) | H2O + xanthosine-5-phosphate -> phosphate + xanthosine | cytosol | - | - | -
guanine phosphoribosyltransferase | guanine + PRPP -> diphosphate + GMP | cytosol | 2.4.2.8 | O13917 | -
insosine kinase | ATP + inosine -> ADP + H+ + IMP | cytosol | - | - | -
adenylosuccinate synthase | GTP + IMP + L-aspartate -> adenylo-succinate + GDP + 2 H+ + phosphate | cytosol | 6.3.4.4 | Q02787 | -
adenylosuccinate lyase | adenylo-succinate <-> AMP + fumarate | cytosol | 4.3.2.2 | O42889 or P50514 or O60105 or P40369 | -
IMP dehydrogenase | H2O + IMP + NAD -> H+ + NADH + xanthosine-5-phosphate | cytosol | 1.1.1.205 | O14344 | 11003640
inosine monophosphate cyclohydrolase | phosphoribosyl-formamido-carboxamide <-> H2O + IMP | cytosol | 2.1.2.3, 3.5.4.10 | O74928 | -
adenine phosphoribosyltransferase | adenine + PRPP -> AMP + diphosphate | cytosol | 2.4.2.7 | O42842 | 9864350
adenosine monophosphate deaminase | AMP + H+ + H2O -> ammonium + IMP | cytosol | 3.5.4.6 | P50998 | -
adenylate cyclase | ATP -> 3',5'-cyclic AMP + diphosphate | cytosol | 4.6.1.1 | P14605 | -
3',5'-cyclic-nucleotide phosphodiesterase | 3',5'-cyclic AMP + H2O -> AMP + H+ | cytosol | 3.1.4.17, 3.1.4.53 | O74545 or P36599 | -
adenylate kinase | AMP + ATP -> 2 ADP | cytosol | 2.7.4.3 | Q9UU88 or P36590 or P33075 or O59771 or Q10242 | -
adenylate kinase | AMP + ATP -> 2 ADP | mitochondrion | 2.7.4.10 | P33075 or Q9UU88 or P36590 or O59771 | -
adenylate kinase (GTP) | AMP + GTP <-> ADP + GDP | mitochondrion | 2.7.4.10 | P33075 or Q9UU88 or P36590 or O59771 | -
allantoate amidinohydrolase | allantoate + H2O <-> urea + ureidoglycolic acid | cytosol | 3.5.3.4 | Q09913 | 4604238
ureidoglycolate hydrolase | 2 H+ + H2O + ureidoglycolic acid -> 2 ammonium + CO2 + glyoxylate | cytosol | 4.3.2.3 | O13843 | 1776360
Ap4A hydrolase | H2O + P(1),P(4)-bis(5'-adenosyl) tetraphosphate <-> 2 ADP + 2 H+ | cytosol | 3.6.1.29 | P49776 | -
nucleoside diphosphatase | ADP + H2O -> AMP + H+ + phosphate | cytosol | 3.6.1.5 | Q9USP2 | 10409709
nucleoside diphosphatase | GDP + H2O -> GMP + H+ + phosphate | cytosol | 3.6.1.5 | Q9USP2 | 10409709
nucleoside diphosphate kinase | ATP + GDP -> ADP + GTP | cytosol | 2.7.4.6 | P49740 | -
nucleoside triphosphatase | GTP + H2O -> GDP + H+ + phosphate | cytosol | 3.6.1.5 | Q10251 or Q9USP2 or Q9URZ5 or Q09748 | 10409709
nucleoside-diphosphatase (GDP), Golgi | GDP + H2O -> GMP + H+ + phosphate | Golgi apparatus | 3.6.1.42 | Q9UT35 | -
phosphoribosylpyrophosphate amidotransferase | H2O + L-glutamine + PRPP -> 5-phosphoribosylamine + diphosphate + L-glutamate | cytosol | 2.4.2.14 | P41390 | -
phosphoribosylglycinamidine synthetase | 5-phosphoribosylamine + ATP + L-glycine -> 5-phospho-ribosyl-glycineamide + ADP + H+ + phosphate | cytosol | 6.3.3.1, 6.3.4.13 | P20772 | -
glycinamide ribotide transformylase | 10-formyl-THF + 5-phospho-ribosyl-glycineamide -> 5'-phosphoribosyl-N-formylglycineamide + H+ + THF | cytosol | 2.1.2.2 | Q9UUK7 | -
5'-phosphoribosylformyl glycinamidine synthetase | 5'-phosphoribosyl-N-formylglycineamide + ATP + H2O + L-glutamine -> 5'-phosphoribosyl-N-formylglycineamidine + ADP + H+ + L-glutamate + phosphate | cytosol | 6.3.5.3 | O14228 | -
phopshoribosylaminoimidazole synthetase | 5'-phosphoribosyl-N-formylglycineamidine + ATP -> 5'-phosphoribosyl-5-aminoimidazole + ADP + H+ + phosphate | cytosol | 6.3.3.1, 6.3.4.13 | P20772 | -
phosphoribosylaminoimidazole-carboxylase | 5'-phosphoribosyl-5-aminoimidazole + CO2 -> H+ + phosphoribosyl-carboxy-aminoimidazole | cytosol | 4.1.1.21 | P15567 | -
phosphoribosyl amino imidazolesuccinocarbozamide synthetase | ATP + L-aspartate + phosphoribosyl-carboxy-aminoimidazole -> 5'-phosphoribosyl-4-(N-succinocarboxamide)-5-aminoimidazole + ADP + 2 H+ + phosphate | cytosol | 6.3.2.6 | Q9UUB4 | -
adenylosuccinate lyase (AICAR) | 5'-phosphoribosyl-4-(N-succinocarboxamide)-5-aminoimidazole -> AICAR + fumarate | cytosol | 4.3.2.2 | O42889 or P50514 or O60105 or P40369 | -
phosphoribosylaminoimidazolecarboxamide formyltransferase | 10-formyl-THF + AICAR <-> phosphoribosyl-formamido-carboxamide + THF | cytosol | 2.1.2.3, 3.5.4.10 | O74928 | -
guanosine phosphorylase | guanosine + phosphate <-> alpha-D-ribose 1-phosphate(2-) + guanine | mitochondrion | 2.4.2.1 | Q9UTG1 | 23670538
ribonucleoside-triphosphate reductase (ATP) | ATP + H+ + TRX1 -> dATP + H2O + TRX1 disulphide | cytosol | - | Q9P7L1 or O14463 | -
ribonucleoside-triphosphate reductase (GTP) | GTP + H+ + TRX1 -> dGTP + H2O + TRX1 disulphide | cytosol | - | Q9P7L1 or O14463 | -
nucleoside-triphosphatase (dGTP) | dGTP + H2O -> dGDP + H+ + phosphate | cytosol | - | - | -
deoxyguanylate kinase (dGMP:ATP) | ATP + dGMP <-> ADP + dGDP | cytosol | 2.7.4.8 | Q9UU88 or Q9P6I5 or P33075 or P36590 or O59771 | -
nucleoside diphosphate kinase | ATP + dGDP -> ADP + dGTP | cytosol | 2.7.4.6 | P49740 | -
2'-Deoxyguanosine 5'-triphosphate diphosphohydrolase | dGTP + H2O -> dGMP + diphosphate + H+ | cytosol | 3.6.1.9 | Q9UU89 | -
5'-nucleotidase (dGMP) | dGMP + H2O -> 2'-deoxyguanosine + phosphate | cytosol | - | P87242 | -
nucleoside-diphosphatase (dGDP) | dGDP + H2O -> dGMP + H+ + phosphate | cytosol | - | - | -
ribonucleotide reductase | ADP + H+ + TRX1 -> dADP + H2O + TRX1 disulphide | cytosol | 1.17.4.1 | P36602 or P36603 | -
ribonucleotide reductase | ADP + H+ + TRX1 -> dADP + H2O + TRX1 disulphide | nucleus | 1.17.4.1 | P36602 or P36603 | -
ribonucleotide reductase | GDP + H+ + TRX1 -> dGDP + H2O + TRX1 disulphide | cytosol | 1.17.4.1 | P36602 or P36603 | -
ribonucleotide reductase | GDP + H+ + TRX1 -> dGDP + H2O + TRX1 disulphide | nucleus | 1.17.4.1 | P36602 or P36603 | -
5'-nucleotidase (AMP) | AMP + H2O -> adenosine + phosphate | cytosol | - | - | -
adenosine deaminase | adenosine + H+ + H2O -> ammonium + inosine | cytosol | 3.5.4.2 | Q9P6J8 or Q9P6I7 | -
adenosine kinase | adenosine + ATP -> ADP + AMP + H+ | cytosol | 2.7.1.20 | P78825 or O60116 | -
ATP deamination | ATP + H+ + H2O -> ammonium + ITP | cytosol | - | - | -
nucleoside triphosphatase | H2O + ITP -> H+ + IDP + phosphate | cytosol | 3.6.1.5 | Q9USP2 | -
nucleoside diphosphatase | H2O + IDP -> H+ + IMP + phosphate | cytosol | 3.6.1.5 | Q9USP2 | -
nucleoside diphosphate kinase | ATP + IDP -> ADP + ITP | cytosol | 2.7.4.6 | P49740 | -
ADP deamination | ADP + H+ + H2O -> ammonium + IDP | cytosol | - | - | -
ADP-ribose pyrophosphatase (EC 3.6.1.13) (ADP-ribose diphosphatase) (ADP-ribose phosphohydrolase) (Adenosine diphosphoribose pyrophosphatase) (ADPR-PPase) | H2O + ADP-ribose <-> AMP + 2 H+ + D-ribofuranose 5-phosphate | cytosol | 3.6.1.13 | Q9P791 | -
nucleoside-triphosphate diphosphohydrolase | H2O + ribonucleoside 5'-triphosphate -> diphosphate + H+ + ribonucleoside 5'-phosphate | cytosol | 3.6.1.9 | Q9UU89 | -
dTTP diphosphohydrolase | dTTP + H2O -> diphosphate + dTMP + H+ | cytosol | 3.6.1.9 | Q9UU89 | -
Inosine triphosphate pyrophosphatase (ITPase) (Inosine triphosphatase) (EC 3.6.1.9) (Hydroxylaminopurine sensitivity protein 1) (Non-canonical purine NTP pyrophosphatase) (Non-standard purine NTP pyrophosphatase) (Nucleoside-triphosphate diphosphatase) (Nucleoside-triphosphate pyrophosphatase) (NTPase) | H2O + 2'-deoxyribonucleoside 5'-triphosphate <-> diphosphate + H+ + 2'-deoxyribonucleoside 5'-phosphate | cytosol | 3.6.1.9 | Q9UU89 | -
Polyphosphate phosphohydrolase | H2O + polyphosphate <-> H+ + 2 phosphate | cytosol | 3.6.1.10, 3.6.1.-, 3.6.1.11 | O14094 or Q9C1W8 | -
alkaline phosphatase | H2O + guanosine 2'-monophosphate -> guanosine + phosphate | cytosol | 3.1.3.- | - | -
Guanosine 3'-phosphate phosphohydrolase | H2O + 3'-GMP -> guanosine + phosphate | cytosol | 3.1.3.6 | - | -
adenosine 3'-phosphate phosphohydrolase | H2O + 3'-AMP -> adenosine + phosphate | cytosol | 3.1.3.6 | - | -
Triphosphate phosphohydrolase | H2O + triphosphate -> diphosphate + phosphate | cytosol | 3.6.1.25 | O14094 or Q9C1W8 | -
alkaline phosphatase | adenosine 2'-phosphate + H2O -> adenosine + phosphate | cytosol | 3.1.3.- | - | -

Genes: O74545, P36599, O14349, O14228, Q9P6J8, Q9P6I7, O42842, P78825, O60116, P50998, P14605, Q9UU88, P36590, P33075, O59771, Q10242, O42889, P50514, O60105, P40369, Q02787, Q09913, P49776, Q9P6I5, Q9UUK7, Q9P772, Q92342, O14057, O13917, O14344, O74928, Q9USP2, P49740, Q10251, Q9URZ5, Q09748, Q9UT35, P20772, Q9UUB4, P15567, P41390, Q9UTG1, Q9P7L1, O14463, P36602, P36603, O13843, P87242, Q09893, Q9P791, Q9UU89, O14094, Q9C1W8

Subsystem: Purine metabolism